Lysine degradation in an organism or community that the file does not name
Subsystem of P3_B3 (Mvgnu/glyclact), a genome-scale metabolic model of an organism or community that the file does not name. It holds 5 reactions.
The model file names no subsystems; reactions are grouped by the subsystem or pathway that their identifiers have in BiGG, VMH, KEGG or MetaCyc, so a group may be only a fragment of its pathway.

- (3S)-3,6-Diaminohexanoate -> (3S,5S)-3,5-diaminohexanoate + H+ in the cytosol. DH36M, no gene assigned.
- (3S,5S)-3,5-diaminohexanoate + H2O + NAD+ -> (S)-5-amino-3-oxohexanoate + NADH + Ammonium in the cytosol. DH35O, no gene assigned.
- (S)-5-amino-3-oxohexanoate + Acetyl-CoA + 3 H+ -> L-3-aminobutyryl-CoA + Acetoacetate in the cytosol. A53C, no gene assigned.
- L-3-aminobutyryl-CoA + H+ -> Crotonyl-CoA + Ammonium in the cytosol. AB3CL, no gene assigned.
- Glutaryl-CoA mitochondria <-> Crotonoyl-CoA + CO2 + H+ in the cytosol. GCDH, no gene assigned.